Biosynthesis of cofactors - Corynebacterium urealyticum DSM 7111
KEGG pathway cua01240
Organism: Corynebacterium urealyticum DSM 7111 (Prokaryotes > Bacteria > Actinomycetota > Corynebacterium)
Derived from the reference map by orthology, which does not show that the pathway is active here.
Class: Pathway map

Heme biosynthesis, bacteria, glutamyl-tRNA => coproporphyrin III => heme (module M00926, complete in this genome)
1) L-Glutamyl-tRNA(Glu) => (S)-4-Amino-5-oxopentanoate. L-Glutamyl-tRNA(Glu) + NADPH + H+ <=> (S)-4-Amino-5-oxopentanoate + tRNA(Glu) + NADP+ (R04109, EC 1.2.1.70). Catalysed by glutamyl-tRNA reductase: hemA (CU7111_0229).
2) (S)-4-Amino-5-oxopentanoate => 5-Aminolevulinate. 5-Aminolevulinate <=> (S)-4-Amino-5-oxopentanoate (R02272, EC 5.4.3.8). Catalysed by glutamate-1-semialdehyde 2,1-aminomutase: hemL (CU7111_0237).
3) 5-Aminolevulinate => Porphobilinogen. 2 5-Aminolevulinate <=> Porphobilinogen + 2 H2O (R00036, EC 4.2.1.24). Catalysed by porphobilinogen synthase: hemB (CU7111_0234).
4) Porphobilinogen => Hydroxymethylbilane. 4 Porphobilinogen + H2O <=> Hydroxymethylbilane + 4 Ammonia (R00084, EC 2.5.1.61). Catalysed by hydroxymethylbilane synthase: hemC (CU7111_0230).
5) Hydroxymethylbilane => Uroporphyrinogen III. Hydroxymethylbilane <=> Uroporphyrinogen III + H2O (R03165, EC 4.2.1.75). Catalysed by uroporphyrinogen III methyltransferase / synthase: hemD (CU7111_0231).
6) Uroporphyrinogen III => Coproporphyrinogen III. Uroporphyrinogen III <=> Coproporphyrinogen III + 4 CO2 (R03197, EC 4.1.1.37). Catalysed by uroporphyrinogen decarboxylase: hemE (CU7111_0901).
7) Coproporphyrinogen III => Coproporphyrin III. Coproporphyrinogen III + 3 Oxygen <=> Coproporphyrin III + 3 Hydrogen peroxide (R04178, EC 1.3.3.15). Catalysed by protoporphyrinogen/coproporphyrinogen III oxidase: hemG (CU7111_0902).
8) Coproporphyrin III => Fe-coproporphyrin III. Fe-coproporphyrin III + 2 H+ <=> Coproporphyrin III + Fe2+ (R11329, EC 4.99.1.9). Catalysed by protoporphyrin/coproporphyrin ferrochelatase: CU7111_1818.
9) Fe-coproporphyrin III => Heme. Fe-coproporphyrin III + 2 Hydrogen peroxide <=> Heme + 2 CO2 + 4 H2O (R11522, EC 1.3.98.5). Catalysed by hydrogen peroxide-dependent heme synthase: CU7111_0041.

Tetrahydrofolate biosynthesis, GTP => THF (module M00126, complete in this genome)
1) GTP => Formamidopyrimidine nucleoside triphosphate. GTP + H2O <=> Formamidopyrimidine nucleoside triphosphate (R00428, EC 3.5.4.16). Catalysed by GTP cyclohydrolase IA: folE (CU7111_1639).
2) Formamidopyrimidine nucleoside triphosphate => 2,5-Diaminopyrimidine nucleoside triphosphate. Formamidopyrimidine nucleoside triphosphate + H2O <=> 2,5-Diaminopyrimidine nucleoside triphosphate + Formate (R05046, EC 3.5.4.16). Catalysed by GTP cyclohydrolase IA: folE.
3) 2,5-Diaminopyrimidine nucleoside triphosphate <=> 2,5-Diamino-6-(5'-triphosphoryl-3',4'-trihydroxy-2'-oxopentyl)-amino-4-oxopyrimidine (R05048, EC 3.5.4.16). Catalysed by GTP cyclohydrolase IA: folE.
4) 2,5-Diamino-6-(5'-triphosphoryl-3',4'-trihydroxy-2'-oxopentyl)-amino-4-oxopyrimidine => 7,8-Dihydroneopterin 3'-triphosphate. 7,8-Dihydroneopterin 3'-triphosphate + H2O <=> 2,5-Diamino-6-(5'-triphosphoryl-3',4'-trihydroxy-2'-oxopentyl)-amino-4-oxopyrimidine (R04639, EC 3.5.4.16). Catalysed by GTP cyclohydrolase IA: folE.
5) 7,8-Dihydroneopterin 3'-triphosphate => Dihydroneopterin phosphate. Reaction R04638. No gene is listed for this step.
6) Dihydroneopterin phosphate => 7,8-Dihydroneopterin. Reaction R04621. No gene is listed for this step.
- Alternative to steps 5-6: 7,8-Dihydroneopterin 3'-triphosphate => 7,8-Dihydroneopterin. 7,8-Dihydroneopterin 3'-triphosphate + 3 H2O <=> 7,8-Dihydroneopterin + 3 Orthophosphate (R04620, EC 3.1.3.1). Catalysed by alkaline phosphatase D: phoD (CU7111_1579).
7) 7,8-Dihydroneopterin => 6-(Hydroxymethyl)-7,8-dihydropterin. 7,8-Dihydroneopterin <=> Glycolaldehyde + 6-(Hydroxymethyl)-7,8-dihydropterin (R03504, EC 4.1.2.25). Catalysed by 7,8-dihydroneopterin aldolase/epimerase/oxygenase: folX (CU7111_1637).
8) 6-(Hydroxymethyl)-7,8-dihydropterin => 6-Hydroxymethyl-7,8-dihydropterin diphosphate. ATP + 6-(Hydroxymethyl)-7,8-dihydropterin <=> AMP + 6-Hydroxymethyl-7,8-dihydropterin diphosphate (R03503, EC 2.7.6.3). Catalysed by 2-amino-4-hydroxy-6-hydroxymethyldihydropteridine diphosphokinase: folK (CU7111_1636).
9) From the product of step 7: 6-(Hydroxymethyl)-7,8-dihydropterin => Dihydropteroate. 6-(Hydroxymethyl)-7,8-dihydropterin + 4-Aminobenzoate <=> Dihydropteroate + H2O (R03066, EC 2.5.1.15). Catalysed by dihydropteroate synthase: folP (CU7111_1638).
10) From the product of step 8: 6-Hydroxymethyl-7,8-dihydropterin diphosphate => Dihydropteroate. 6-Hydroxymethyl-7,8-dihydropterin diphosphate + 4-Aminobenzoate <=> Diphosphate + Dihydropteroate (R03067, EC 2.5.1.15). Catalysed by dihydropteroate synthase: folP.
11) Dihydropteroate => Dihydrofolate. ATP + Dihydropteroate + L-Glutamate <=> ADP + Orthophosphate + Dihydrofolate (R02237, EC 6.3.2.12, 6.3.2.17). Catalysed by dihydrofolate synthase / folylpolyglutamate synthase: folC (CU7111_1354).
12) Dihydrofolate <=> Tetrahydrofolate. Tetrahydrofolate + NAD+ <=> Dihydrofolate + NADH + H+ (R00936, EC 1.5.1.3). Catalysed by dihydrofolate reductase: folA (CU7111_1470). Alternatively: Tetrahydrofolate + NADP+ <=> Dihydrofolate + NADPH + H+ (R00939, EC 1.5.1.3). Catalysed by dihydrofolate reductase: folA.

NAD biosynthesis, aspartate => quinolinate => NAD (module M00115, complete in this genome)
1) L-Aspartate => Iminoaspartate. L-Aspartate + Oxygen <=> Iminoaspartate + Hydrogen peroxide (R00481, EC 1.4.3.16). Catalysed by L-aspartate oxidase: nadB (CU7111_0073).
2) Iminoaspartate => Quinolinate. Quinolinate + 2 H2O + Orthophosphate <=> Iminoaspartate + Glycerone phosphate (R04292, EC 2.5.1.72). Catalysed by quinolinate synthase: nadA (CU7111_0072).
3) Quinolinate => Nicotinate D-ribonucleotide. Nicotinate D-ribonucleotide + Diphosphate + CO2 <=> Quinolinate + 5-Phospho-alpha-D-ribose 1-diphosphate (R03348, EC 2.4.2.19). Catalysed by nicotinate-nucleotide pyrophosphorylase (carboxylating): nadC (CU7111_0074).
4) Nicotinate D-ribonucleotide => Deamino-NAD+. ATP + Nicotinate D-ribonucleotide <=> Diphosphate + Deamino-NAD+ (R03005, EC 2.7.7.18). Catalysed by nicotinate-nucleotide adenylyltransferase: nadD (CU7111_1343).
5) Deamino-NAD+ => NAD+. ATP + Deamino-NAD+ + Ammonia <=> AMP + Diphosphate + NAD+ (R00189, EC 6.3.1.5). Catalysed by NAD+ synthase: nadE (CU7111_1437).

Pantothenate biosynthesis, valine/L-aspartate => pantothenate (module M00119, complete in this genome)
1) L-Valine <=> 3-Methyl-2-oxobutanoic acid. L-Valine + 2-Oxoglutarate <=> 3-Methyl-2-oxobutanoic acid + L-Glutamate (R01214, EC 2.6.1.42). Catalysed by branched-chain amino acid aminotransferase: ilvE (CU7111_1226).
2) 3-Methyl-2-oxobutanoic acid => 2-Dehydropantoate. 5,10-Methylenetetrahydrofolate + 3-Methyl-2-oxobutanoic acid + H2O <=> Tetrahydrofolate + 2-Dehydropantoate (R01226, EC 2.1.2.11). Catalysed by 3-methyl-2-oxobutanoate hydroxymethyltransferase: panB (CU7111_1276).
3) 2-Dehydropantoate => (R)-Pantoate. (R)-Pantoate + NADP+ <=> 2-Dehydropantoate + NADPH + H+ (R02472, EC 1.1.1.169). Catalysed by 2-dehydropantoate 2-reductase: CU7111_1265.
4) New starting compound: L-Aspartate => beta-Alanine. L-Aspartate <=> beta-Alanine + CO2 (R00489, EC 4.1.1.11). Catalysed by aspartate 1-decarboxylase: CU7111_1631.
5) (R)-Pantoate + beta-Alanine => Pantothenate. ATP + (R)-Pantoate + beta-Alanine <=> AMP + Diphosphate + Pantothenate (R02473, EC 6.3.2.1). Catalysed by pantoate--beta-alanine ligase: panC (CU7111_1632).

Coenzyme A biosynthesis, pantothenate => CoA (module M00120, complete in this genome)
1) Pantothenate => D-4'-Phosphopantothenate. ATP + Pantothenate <=> ADP + D-4'-Phosphopantothenate (R03018, EC 2.7.1.33). Catalysed by type I pantothenate kinase: coaA (CU7111_0595).
2) D-4'-Phosphopantothenate => (R)-4'-Phosphopantothenoyl-L-cysteine. CTP + D-4'-Phosphopantothenate + L-Cysteine <=> CMP + Diphosphate + (R)-4'-Phosphopantothenoyl-L-cysteine (R04231, EC 6.3.2.5). Catalysed by phosphopantothenoylcysteine decarboxylase / phosphopantothenate---cysteine ligase: dfp (CU7111_0958).
3) (R)-4'-Phosphopantothenoyl-L-cysteine => Pantetheine 4'-phosphate. (R)-4'-Phosphopantothenoyl-L-cysteine <=> Pantetheine 4'-phosphate + CO2 (R03269, EC 4.1.1.36). Catalysed by phosphopantothenoylcysteine decarboxylase / phosphopantothenate---cysteine ligase: dfp.
4) Pantetheine 4'-phosphate => Dephospho-CoA. ATP + Pantetheine 4'-phosphate <=> Diphosphate + Dephospho-CoA (R03035, EC 2.7.7.3). Catalysed by pantetheine-phosphate adenylyltransferase: coaD (CU7111_0772).
5) Dephospho-CoA => CoA. ATP + Dephospho-CoA <=> ADP + CoA (R00130, EC 2.7.1.24). Catalysed by dephospho-CoA kinase: coaE (CU7111_1113).

Adenine ribonucleotide biosynthesis, IMP => ADP,ATP (module M00049, complete in this genome)
1) IMP => N6-(1,2-Dicarboxyethyl)-AMP. GTP + IMP + L-Aspartate <=> GDP + Orthophosphate + N6-(1,2-Dicarboxyethyl)-AMP (R01135, EC 6.3.4.4). Catalysed by adenylosuccinate synthase: purA (CU7111_1718).
2) N6-(1,2-Dicarboxyethyl)-AMP => AMP. N6-(1,2-Dicarboxyethyl)-AMP <=> Fumarate + AMP (R01083, EC 4.3.2.2). Catalysed by adenylosuccinate lyase: purB (CU7111_1570).
3) AMP => ADP. ATP + AMP <=> 2 ADP (R00127, EC 2.7.4.3). Catalysed by adenylate kinase: adk (CU7111_0350).
4) ADP => ATP. ATP + NDP <=> ADP + Nucleoside triphosphate (R00331, EC 2.7.4.6). Catalysed by nucleoside-diphosphate kinase: ndk (CU7111_1351).

C1-unit interconversion, prokaryotes (module M00140, complete in this genome)
1) Tetrahydrofolate => 5,10-Methylenetetrahydrofolate. 5,10-Methylenetetrahydrofolate + Glycine + H2O <=> Tetrahydrofolate + L-Serine (R00945, EC 2.1.2.1). Catalysed by glycine hydroxymethyltransferase: glyA (CU7111_0596).
2) 5,10-Methylenetetrahydrofolate <=> 5,10-Methenyltetrahydrofolate. 5,10-Methylenetetrahydrofolate + NADP+ <=> 5,10-Methenyltetrahydrofolate + NADPH (R01220, EC 1.5.1.5). Catalysed by methylenetetrahydrofolate dehydrogenase (NADP+) / methenyltetrahydrofolate cyclohydrolase: folD (CU7111_0413).
3) 5,10-Methenyltetrahydrofolate <=> 10-Formyltetrahydrofolate. 5,10-Methenyltetrahydrofolate + H2O <=> 10-Formyltetrahydrofolate + H+ (R01655, EC 3.5.4.9). Catalysed by methylenetetrahydrofolate dehydrogenase (NADP+) / methenyltetrahydrofolate cyclohydrolase: folD.
4) 10-Formyltetrahydrofolate => Tetrahydrofolate. Tetrahydrofolate + Formate + ATP <=> ADP + Orthophosphate + 10-Formyltetrahydrofolate (R00943, EC 6.3.4.3). Catalysed by formate--tetrahydrofolate ligase: fhs (CU7111_1067).

Lipoic acid biosynthesis, plants and bacteria, octanoyl-ACP => dihydrolipoyl-E2/H (module M00881, complete in this genome)
1) Octanoyl-[acp] => [Lipoyl-carrier protein E2]-N6-octanoyl-L-lysine. Octanoyl-[acp] + Lipoyl-carrier protein E2 <=> [Lipoyl-carrier protein E2]-N6-octanoyl-L-lysine + Acyl-carrier protein (R12427, EC 2.3.1.181). Catalysed by lipoyl(octanoyl) transferase: CU7111_1230.
2) [Lipoyl-carrier protein E2]-N6-octanoyl-L-lysine => Enzyme N6-(dihydrolipoyl)lysine. [Lipoyl-carrier protein E2]-N6-octanoyl-L-lysine + [Fe-S] cluster scaffold protein carrying a [4Fe-4S]2+ cluster + 2 S-Adenosyl-L-methionine + 2 Reduced [2Fe-2S] ferredoxin + 8 H+ <=> Enzyme N6-(dihydrolipoyl)lysine + [Fe-S] cluster scaffold protein + 2 Hydrogen sulfide + 4 Fe2+ + 2 L-Methionine + 2 5'-Deoxyadenosine + 2 Oxidized [2Fe-2S] ferredoxin (R12423, EC 2.8.1.8). Catalysed by lipoyl synthase: lipA (CU7111_1231).
3) From the substrate of step 1: Octanoyl-[acp] => [Glycine cleavage system H]-N6-octanoyl-L-lysine. Octanoyl-[acp] + Glycine cleavage system H <=> [Glycine cleavage system H]-N6-octanoyl-L-lysine + Acyl-carrier protein (R12428, EC 2.3.1.181). Catalysed by lipoyl(octanoyl) transferase: CU7111_1230.
4) [Glycine cleavage system H]-N6-octanoyl-L-lysine => Dihydrolipoylprotein. [Glycine cleavage system H]-N6-octanoyl-L-lysine + [Fe-S] cluster scaffold protein carrying a [4Fe-4S]2+ cluster + 2 S-Adenosyl-L-methionine + 2 Reduced [2Fe-2S] ferredoxin + 8 H+ <=> Dihydrolipoylprotein + [Fe-S] cluster scaffold protein + 2 Hydrogen sulfide + 4 Fe2+ + 2 L-Methionine + 2 5'-Deoxyadenosine + 2 Oxidized [2Fe-2S] ferredoxin (R12424, EC 2.8.1.8). Catalysed by lipoyl synthase: lipA.

Heme biosynthesis, plants and bacteria, glutamate => heme (module M00121, partly present)
1) L-Glutamate => L-Glutamyl-tRNA(Glu). tRNA(Glu) + L-Glutamate + ATP <=> L-Glutamyl-tRNA(Glu) + Diphosphate + AMP (R05578, EC 6.1.1.17). Catalysed by glutamyl-tRNA synthetase: gltS (CU7111_0755), gltX (CU7111_1852).
2) L-Glutamyl-tRNA(Glu) => (S)-4-Amino-5-oxopentanoate. Reaction R04109 (hemA), as in step 1 of module M00926.
3) (S)-4-Amino-5-oxopentanoate => 5-Aminolevulinate. Reaction R02272 (hemL), as in step 2 of module M00926.
4) 5-Aminolevulinate => Porphobilinogen. Reaction R00036 (hemB), as in step 3 of module M00926.
5) Porphobilinogen => Hydroxymethylbilane. Reaction R00084 (hemC), as in step 4 of module M00926.
6) Hydroxymethylbilane => Uroporphyrinogen III. Reaction R03165 (hemD), as in step 5 of module M00926.
7) Uroporphyrinogen III => Coproporphyrinogen III. Reaction R03197 (hemE), as in step 6 of module M00926.
8) Coproporphyrinogen III => Protoporphyrinogen IX. Reaction R03220 or R06895. No gene is listed for this step.
9) Protoporphyrinogen IX => Protoporphyrin. Protoporphyrinogen IX + 3 Oxygen <=> Protoporphyrin + 3 Hydrogen peroxide (R03222, EC 1.3.3.4). Catalysed by protoporphyrinogen/coproporphyrinogen III oxidase: hemG.
10) Protoporphyrin => Heme. Protoporphyrin + Fe2+ <=> Heme + 2 H+ (R00310, EC 4.98.1.1). Catalysed by protoporphyrin/coproporphyrin ferrochelatase: CU7111_1818.

Riboflavin biosynthesis, plants and bacteria, GTP => riboflavin/FMN/FAD (module M00125, partly present)
1) GTP => 2,5-Diamino-6-(5-phospho-D-ribosylamino)pyrimidin-4(3H)-one. GTP + 4 H2O <=> Formate + 2,5-Diamino-6-(5-phospho-D-ribosylamino)pyrimidin-4(3H)-one + 2 Orthophosphate (R00425, EC 3.5.4.25). Catalysed by 3,4-dihydroxy 2-butanone 4-phosphate synthase / GTP cyclohydrolase II: ribA (CU7111_0967).
2) 2,5-Diamino-6-(5-phospho-D-ribosylamino)pyrimidin-4(3H)-one => 5-Amino-6-(5'-phosphoribosylamino)uracil. 2,5-Diamino-6-(5-phospho-D-ribosylamino)pyrimidin-4(3H)-one + H2O <=> 5-Amino-6-(5'-phosphoribosylamino)uracil + Ammonia (R03459, EC 3.5.4.26). Catalysed by diaminohydroxyphosphoribosylaminopyrimidine deaminase / 5-amino-6-(5-phosphoribosylamino)uracil reductase: ribD (CU7111_0965).
3) 5-Amino-6-(5'-phosphoribosylamino)uracil => 5-Amino-6-(5'-phospho-D-ribitylamino)uracil. 5-Amino-6-(5'-phospho-D-ribitylamino)uracil + NADP+ <=> 5-Amino-6-(5'-phosphoribosylamino)uracil + NADPH + H+ (R03458, EC 1.1.1.193). Catalysed by diaminohydroxyphosphoribosylaminopyrimidine deaminase / 5-amino-6-(5-phosphoribosylamino)uracil reductase: ribD.
4) 5-Amino-6-(5'-phospho-D-ribitylamino)uracil => 5-Amino-6-(1-D-ribitylamino)uracil. Reaction R07280. No gene is listed for this step.
5) New starting compound: D-Ribulose 5-phosphate => L-3,4-Dihydroxybutan-2-one 4-phosphate. D-Ribulose 5-phosphate <=> L-3,4-Dihydroxybutan-2-one 4-phosphate + Formate (R07281, EC 4.1.99.12). Catalysed by 3,4-dihydroxy 2-butanone 4-phosphate synthase / GTP cyclohydrolase II: ribA.
6) 5-Amino-6-(1-D-ribitylamino)uracil + L-3,4-Dihydroxybutan-2-one 4-phosphate => 6,7-Dimethyl-8-(D-ribityl)lumazine. 5-Amino-6-(1-D-ribitylamino)uracil + L-3,4-Dihydroxybutan-2-one 4-phosphate <=> 6,7-Dimethyl-8-(D-ribityl)lumazine + 2 H2O + Orthophosphate (R04457, EC 2.5.1.78). Catalysed by 6,7-dimethyl-8-ribityllumazine synthase: ribH (CU7111_0968).
7) 6,7-Dimethyl-8-(D-ribityl)lumazine => Riboflavin. 2 6,7-Dimethyl-8-(D-ribityl)lumazine <=> Riboflavin + 5-Amino-6-(1-D-ribitylamino)uracil (R00066, EC 2.5.1.9). Catalysed by riboflavin synthase: ribC (CU7111_0966).
8) Riboflavin => FMN. ATP + Riboflavin <=> ADP + FMN (R00549, EC 2.7.1.26). Catalysed by riboflavin kinase / FMN adenylyltransferase: ribF (CU7111_0843).
9) FMN => FAD. ATP + FMN <=> Diphosphate + FAD (R00161, EC 2.7.7.2). Catalysed by riboflavin kinase / FMN adenylyltransferase: ribF.

Menaquinone biosynthesis, chorismate (+ polyprenyl-PP) => menaquinol (module M00116, partly present)
1) Chorismate <=> Isochorismate. Reaction R01717. No gene is listed for this step.
2) Isochorismate => 2-Succinyl-5-enolpyruvyl-6-hydroxy-3-cyclohexene-1-carboxylate. Isochorismate + 2-Oxoglutarate <=> 2-Succinyl-5-enolpyruvyl-6-hydroxy-3-cyclohexene-1-carboxylate + CO2 (R08165, EC 2.2.1.9). Catalysed by 2-succinyl-5-enolpyruvyl-6-hydroxy-3-cyclohexene-1-carboxylate synthase: menD (CU7111_0264).
3) 2-Succinyl-5-enolpyruvyl-6-hydroxy-3-cyclohexene-1-carboxylate => (1R,6R)-6-Hydroxy-2-succinylcyclohexa-2,4-diene-1-carboxylate. Reaction R08166. No gene is listed for this step.
4) (1R,6R)-6-Hydroxy-2-succinylcyclohexa-2,4-diene-1-carboxylate => 2-Succinylbenzoate. 2-Succinylbenzoate + H2O <=> (1R,6R)-6-Hydroxy-2-succinylcyclohexa-2,4-diene-1-carboxylate (R04031, EC 4.2.1.113). Catalysed by o-succinylbenzoate synthase: CU7111_0261.
5) 2-Succinylbenzoate => 2-Succinylbenzoyl-CoA. ATP + 2-Succinylbenzoate + CoA <=> AMP + Diphosphate + 2-Succinylbenzoyl-CoA (R04030, EC 6.2.1.26). Catalysed by o-succinylbenzoate---CoA ligase: menE (CU7111_0258).
6) 2-Succinylbenzoyl-CoA => 1,4-Dihydroxy-2-naphthoyl-CoA. 2-Succinylbenzoyl-CoA <=> 1,4-Dihydroxy-2-naphthoyl-CoA + H2O (R07263, EC 4.1.3.36). Catalysed by naphthoate synthase: menB (CU7111_0260).
7) 1,4-Dihydroxy-2-naphthoyl-CoA => 1,4-Dihydroxy-2-naphthoate. 1,4-Dihydroxy-2-naphthoyl-CoA + H2O <=> 1,4-Dihydroxy-2-naphthoate + CoA (R07262, EC 3.1.2.28). Catalysed by 1,4-dihydroxy-2-naphthoyl-CoA hydrolase: CU7111_1046.
8) 1,4-Dihydroxy-2-naphthoate + all-trans-Polyprenyl diphosphate => Demethylmenaquinol. all-trans-Polyprenyl diphosphate + 1,4-Dihydroxy-2-naphthoate <=> Demethylmenaquinol + Diphosphate + CO2 (R10757, EC 2.5.1.74). Catalysed by 1,4-dihydroxy-2-naphthoate polyprenyltransferase: menA (CU7111_0250).
9) Demethylmenaquinol => Menaquinol. Demethylmenaquinol + S-Adenosyl-L-methionine <=> Menaquinol + S-Adenosyl-L-homocysteine (R09736, EC 2.1.1.163). Catalysed by demethylmenaquinone methyltransferase / 2-methoxy-6-polyprenyl-1,4-benzoquinol methylase: ubiE (CU7111_0267).

De novo pyrimidine biosynthesis, glutamine (+ PRPP) => UMP (module M00051, partly present)
1) L-Glutamine => Carbamoyl phosphate. 2 ATP + L-Glutamine + HCO3- + H2O <=> 2 ADP + Orthophosphate + L-Glutamate + Carbamoyl phosphate (R00575, EC 6.3.5.5). Catalysed by carbamoyl-phosphate synthase large subunit: carB (CU7111_0953); carbamoyl-phosphate synthase small subunit: carA (CU7111_0952).
2) Carbamoyl phosphate => N-Carbamoyl-L-aspartate. Carbamoyl phosphate + L-Aspartate <=> Orthophosphate + N-Carbamoyl-L-aspartate (R01397, EC 2.1.3.2). Catalysed by aspartate carbamoyltransferase catalytic subunit: pyrB (CU7111_0950).
3) N-Carbamoyl-L-aspartate => (S)-Dihydroorotate. (S)-Dihydroorotate + H2O <=> N-Carbamoyl-L-aspartate (R01993, EC 3.5.2.3). Catalysed by dihydroorotase: pyrC (CU7111_0951).
4) (S)-Dihydroorotate => Orotate. (S)-Dihydroorotate + Quinone <=> Orotate + Hydroquinone (R01868, EC 1.3.5.2). Catalysed by dihydroorotate dehydrogenase: pyrD (CU7111_1011).
5) Orotate + 5-Phospho-alpha-D-ribose 1-diphosphate => Orotidine 5'-phosphate. Orotidine 5'-phosphate + Diphosphate <=> Orotate + 5-Phospho-alpha-D-ribose 1-diphosphate (R01870, EC 2.4.2.10). Catalysed by orotate phosphoribosyltransferase: CU7111_1727.
6) Orotidine 5'-phosphate => UMP. Orotidine 5'-phosphate <=> UMP + CO2 (R00965, EC 4.1.1.23). Catalysed by orotidine-5'-phosphate decarboxylase: pyrF (CU7111_0954).

Thiamine biosynthesis, prokaryotes, AIR (+ DXP/glycine) => TMP/TPP (module M00895, partly present)
1) Sulfur-carrier protein => Adenylyl-[sulfur-carrier protein]. Reaction R07459. No gene is listed for this step.
2) Adenylyl-[sulfur-carrier protein] => Thiocarboxy-[sulfur-carrier protein]. Reaction R07461. No gene is listed for this step.
3) New starting compound: Glycine => Iminoglycine. Glycine + Oxygen <=> Iminoglycine + Hydrogen peroxide (R07463, EC 1.4.3.19). Catalysed by glycine oxidase: thiO (CU7111_1088).
4) 1-Deoxy-D-xylulose 5-phosphate + Iminoglycine + Thiocarboxy-[sulfur-carrier protein] => 2-[(2R,5Z)-2-Carboxy-4-methylthiazol-5(2H)-ylidene]ethyl phosphate. 1-Deoxy-D-xylulose 5-phosphate + Iminoglycine + Thiocarboxy-[sulfur-carrier protein] <=> 2-[(2R,5Z)-2-Carboxy-4-methylthiazol-5(2H)-ylidene]ethyl phosphate + Sulfur-carrier protein + 2 H2O (R10247, EC 2.8.1.10). Catalysed by thiazole synthase: thiG (CU7111_1090).
5) 2-[(2R,5Z)-2-Carboxy-4-methylthiazol-5(2H)-ylidene]ethyl phosphate => 2-(2-Carboxy-4-methylthiazol-5-yl)ethyl phosphate. Reaction R09977. No gene is listed for this step.
6) New starting compound: Aminoimidazole ribotide => 4-Amino-2-methyl-5-(phosphooxymethyl)pyrimidine. Aminoimidazole ribotide + S-Adenosyl-L-methionine <=> 4-Amino-2-methyl-5-(phosphooxymethyl)pyrimidine + 5'-Deoxyadenosine + L-Methionine + Formate + CO (R03472, EC 4.1.99.17). Catalysed by phosphomethylpyrimidine synthase: thiC (CU7111_1085).
7) 4-Amino-2-methyl-5-(phosphooxymethyl)pyrimidine => 4-Amino-5-hydroxymethyl-2-methylpyrimidine diphosphate. ATP + 4-Amino-2-methyl-5-(phosphooxymethyl)pyrimidine <=> ADP + 4-Amino-5-hydroxymethyl-2-methylpyrimidine diphosphate (R04509, EC 2.7.4.7). Catalysed by hydroxymethylpyrimidine/phosphomethylpyrimidine kinase: thiD (CU7111_0373).
8) 4-Amino-5-hydroxymethyl-2-methylpyrimidine diphosphate + 2-(2-Carboxy-4-methylthiazol-5-yl)ethyl phosphate => Thiamin monophosphate. 4-Amino-5-hydroxymethyl-2-methylpyrimidine diphosphate + 2-(2-Carboxy-4-methylthiazol-5-yl)ethyl phosphate <=> Thiamin monophosphate + Diphosphate + CO2 (R10712, EC 2.5.1.3). Catalysed by thiamine-phosphate pyrophosphorylase: CU7111_1086.
9) Thiamin monophosphate => Thiamin diphosphate. ATP + Thiamin monophosphate <=> ADP + Thiamin diphosphate (R00617, EC 2.7.4.16). Catalysed by thiamine-monophosphate kinase: thiL (CU7111_0767).

Pyrimidine ribonucleotide biosynthesis, UMP => UDP/UTP,CDP/CTP (module M00052, partly present)
1) UMP <=> UDP. ATP + UMP <=> ADP + UDP (R00158, EC 2.7.4.22). Catalysed by uridylate kinase: pyrH (CU7111_0806).
2) UDP <=> UTP. ATP + UDP <=> ADP + UTP (R00156, EC 2.7.4.6). Catalysed by nucleoside-diphosphate kinase: ndk.
3) UTP => CTP. Reaction R00571 or R00573. No gene is listed for this step.
4) CTP <=> CDP. ATP + CDP <=> ADP + CTP (R00570, EC 2.7.4.6). Catalysed by nucleoside-diphosphate kinase: ndk.

Further reactions
- Uroporphyrinogen III => Precorrin 2. 2 S-Adenosyl-L-methionine + Uroporphyrinogen III <=> 2 S-Adenosyl-L-homocysteine + Precorrin 2 (R03194, EC 2.1.1.107). Catalysed by uroporphyrin-III C-methyltransferase: cobA (CU7111_0829); uroporphyrinogen III methyltransferase / synthase: hemD.
- 3-Ketoglutaryl-[acp] methyl ester => 3-Hydroxyglutaryl-[acp] methyl ester. 3-Ketoglutaryl-[acp] methyl ester + NADPH + H+ <=> 3-Hydroxyglutaryl-[acp] methyl ester + NADP+ (R10116, EC 1.1.1.100). Catalysed by 3-oxoacyl-[acyl-carrier protein] reductase: fabG2 (CU7111_1117).
- 3-Ketopimeloyl-[acp] methyl ester => 3-Hydroxypimeloyl-[acp] methyl ester. 3-Ketopimeloyl-[acp] methyl ester + NADPH + H+ <=> 3-Hydroxypimeloyl-[acp] methyl ester + NADP+ (R10120, EC 1.1.1.100). Catalysed by 3-oxoacyl-[acyl-carrier protein] reductase: fabG2.
- 2-Methoxy-6-all-trans-polyprenyl-1,4-benzoquinol => 5-Methoxy-2-methyl-3-(all-trans-polyprenyl)benzene-1,4-diol. S-Adenosyl-L-methionine + 2-Methoxy-6-all-trans-polyprenyl-1,4-benzoquinol <=> S-Adenosyl-L-homocysteine + 5-Methoxy-2-methyl-3-(all-trans-polyprenyl)benzene-1,4-diol (R09737, EC 2.1.1.201). Catalysed by demethylmenaquinone methyltransferase / 2-methoxy-6-polyprenyl-1,4-benzoquinol methylase: ubiE.
- Dimethylbenzimidazole => N1-(5-Phospho-alpha-D-ribosyl)-5,6-dimethylbenzimidazole. Nicotinate D-ribonucleotide + Dimethylbenzimidazole <=> Nicotinate + N1-(5-Phospho-alpha-D-ribosyl)-5,6-dimethylbenzimidazole + H+ (R04148, EC 2.4.2.21). Catalysed by nicotinate-nucleotide--dimethylbenzimidazole phosphoribosyltransferase: cobT (CU7111_1225).
- N1-(5-Phospho-alpha-D-ribosyl)-5,6-dimethylbenzimidazole => alpha-Ribazole. N1-(5-Phospho-alpha-D-ribosyl)-5,6-dimethylbenzimidazole + H2O <=> alpha-Ribazole + Orthophosphate (R04594, EC 3.1.3.73). Catalysed by ribonuclease H / adenosylcobalamin/alpha-ribazole phosphatase: rnhA (CU7111_1279).
- D-Fructose 6-phosphate => D-Mannose 6-phosphate. D-Mannose 6-phosphate <=> D-Fructose 6-phosphate (R00772, EC 5.3.1.8). Catalysed by mannose-6-phosphate isomerase: manA (CU7111_0469).
- D-Mannose 1-phosphate => GDP-mannose. GTP + D-Mannose 1-phosphate <=> Diphosphate + GDP-mannose (R00885, EC 2.7.7.13). Catalysed by mannose-1-phosphate guanylyltransferase: CU7111_0464.
- D-Glucose 1-phosphate => UDP-glucose. UTP + D-Glucose 1-phosphate <=> Diphosphate + UDP-glucose (R00289, EC 2.7.7.9). Catalysed by UTP--glucose-1-phosphate uridylyltransferase: CU7111_0533.
- UDP-glucose => UDP-glucuronate. UDP-glucose + H2O + 2 NAD+ <=> UDP-glucuronate + 2 NADH + 2 H+ (R00286, EC 1.1.1.22). Catalysed by UDPglucose 6-dehydrogenase: udgA (CU7111_1768).
- 2-Oxo-3-hydroxy-4-phosphobutanoate <=> O-Phospho-4-hydroxy-L-threonine. O-Phospho-4-hydroxy-L-threonine + 2-Oxoglutarate <=> 2-Oxo-3-hydroxy-4-phosphobutanoate + L-Glutamate (R05085, EC 2.6.1.52). Catalysed by phosphoserine aminotransferase: serC (CU7111_1502).
- Dethiobiotin => Biotin. Dethiobiotin + Sulfur donor + 2 S-Adenosyl-L-methionine + 2 e- + 2 H+ <=> Biotin + 2 L-Methionine + 2 5'-Deoxyadenosine (R01078, EC 2.8.1.6). Catalysed by biotin synthase: bioB (CU7111_0449).
- GTP => (8S)-3',8-Cyclo-7,8-dihydroguanosine 5'-triphosphate. GTP + S-Adenosyl-L-methionine + Reduced acceptor <=> (8S)-3',8-Cyclo-7,8-dihydroguanosine 5'-triphosphate + 5'-Deoxyadenosine + L-Methionine + Acceptor (R09394, EC 4.1.99.22). Catalysed by GTP 3',8-cyclase: moaA (CU7111_0690).
- (8S)-3',8-Cyclo-7,8-dihydroguanosine 5'-triphosphate => Precursor Z. (8S)-3',8-Cyclo-7,8-dihydroguanosine 5'-triphosphate + H2O <=> Precursor Z + Diphosphate (R11372, EC 4.6.1.17). Catalysed by cyclic pyranopterin monophosphate synthase: moaC (CU7111_1673).
- Adenylated molybdopterin => Molybdoenzyme molybdenum cofactor. Adenylated molybdopterin + Molybdate <=> Molybdoenzyme molybdenum cofactor + AMP + H2O (R09735, EC 2.10.1.1). Catalysed by molybdopterin molybdotransferase: moeA2 (CU7111_0534), moeA1 (CU7111_0689), moeA3 (CU7111_1560).
- D-Ribose 5-phosphate + D-Glyceraldehyde 3-phosphate + L-Glutamine => Pyridoxal phosphate. D-Ribose 5-phosphate + D-Glyceraldehyde 3-phosphate + L-Glutamine <=> Pyridoxal phosphate + L-Glutamate + 3 H2O + Orthophosphate (R10089, EC 4.3.3.6). Catalysed by pyridoxal 5'-phosphate synthase pdxS subunit: pdxS (CU7111_0917).
- Chorismate => 4-Amino-4-deoxychorismate. Chorismate + L-Glutamine <=> 4-Amino-4-deoxychorismate + L-Glutamate (R01716, EC 2.6.1.85). Catalysed by para-aminobenzoate synthetase component II: pabA (CU7111_0052); para-aminobenzoate synthetase component I: pabB (CU7111_0047).
- 4-Amino-4-deoxychorismate => 4-Aminobenzoate. 4-Amino-4-deoxychorismate <=> 4-Aminobenzoate + Pyruvate (R05553, EC 4.1.3.38). Catalysed by 4-amino-4-deoxychorismate lyase: CU7111_1553.
- Heme => Heme O. Heme + H2O + trans,trans-Farnesyl diphosphate <=> Heme O + Diphosphate (R07411, EC 2.5.1.141). Catalysed by heme o synthase: ctaB (CU7111_0983).
- Heme O => Heme A. Heme O + H2O + 2 Acceptor <=> Heme A + 2 Reduced acceptor (R07412, EC 1.17.99.9). Catalysed by heme a synthase: ctaA (CU7111_0985).
- GTP => 7,8-Dihydroneopterin 3'-triphosphate. GTP + H2O <=> 7,8-Dihydroneopterin 3'-triphosphate + Formate (R00424, EC 3.5.4.16). Catalysed by GTP cyclohydrolase IA: folE.
- 4-Methyl-5-(2-phosphooxyethyl)thiazole + 4-Amino-5-hydroxymethyl-2-methylpyrimidine diphosphate => Thiamin monophosphate. 4-Amino-5-hydroxymethyl-2-methylpyrimidine diphosphate + 4-Methyl-5-(2-phosphooxyethyl)thiazole <=> Diphosphate + Thiamin monophosphate (R03223, EC 2.5.1.3). Catalysed by thiamine-phosphate pyrophosphorylase: CU7111_1086.
- NAD+ => NADP+. ATP + NAD+ <=> ADP + NADP+ (R00104, EC 2.7.1.23). Catalysed by NAD+ kinase: ppnK (CU7111_1078).
- Dihydrofolate <=> Folate. Dihydrofolate + NAD+ <=> Folate + NADH + H+ (R02235, EC 1.5.1.3). Catalysed by dihydrofolate reductase: folA.
- Folate => Tetrahydrofolate. Tetrahydrofolate + 2 NAD+ <=> Folate + 2 NADH + 2 H+ (R00937, EC 1.5.1.3). Catalysed by dihydrofolate reductase: folA.
- Tetrahydrofolate <=> THF-L-glutamate. ATP + Tetrahydrofolate + L-Glutamate <=> ADP + Orthophosphate + THF-L-glutamate (R00942, EC 6.3.2.17). Catalysed by dihydrofolate synthase / folylpolyglutamate synthase: folC.
- Folate => Tetrahydrofolate. Tetrahydrofolate + 2 NADP+ <=> Folate + 2 NADPH + 2 H+ (R00940, EC 1.5.1.3). Catalysed by dihydrofolate reductase: folA.
- Dihydrofolate <=> Folate. Dihydrofolate + NADP+ <=> Folate + NADPH + H+ (R02236, EC 1.5.1.3). Catalysed by dihydrofolate reductase: folA.
- 4-Amino-5-hydroxymethyl-2-methylpyrimidine => 4-Amino-2-methyl-5-(phosphooxymethyl)pyrimidine. ATP + 4-Amino-5-hydroxymethyl-2-methylpyrimidine <=> ADP + 4-Amino-2-methyl-5-(phosphooxymethyl)pyrimidine (R03471, EC 2.7.1.49). Catalysed by hydroxymethylpyrimidine/phosphomethylpyrimidine kinase: thiD.
- Enzyme N6-(dihydrolipoyl)lysine <=> Enzyme N6-(lipoyl)lysine. Enzyme N6-(dihydrolipoyl)lysine + NAD+ <=> Enzyme N6-(lipoyl)lysine + NADH + H+ (R07618, EC 1.8.1.4). Catalysed by dihydrolipoyl dehydrogenase: lpd (CU7111_1773).
- L-Methionine => S-Adenosyl-L-methionine. Orthophosphate + Diphosphate + S-Adenosyl-L-methionine <=> ATP + L-Methionine + H2O (R00177, EC 2.5.1.6). Catalysed by S-adenosylmethionine synthetase: metK (CU7111_0959).
- Nicotinamide => Nicotinate. Nicotinamide + H2O <=> Nicotinate + Ammonia (R01268, EC 3.5.1.19). Catalysed by nicotinamidase/pyrazinamidase: pncA (CU7111_0597).
- Nicotinate => Nicotinate D-ribonucleotide. Nicotinate D-ribonucleotide + Diphosphate + ADP + Orthophosphate <=> Nicotinate + 5-Phospho-alpha-D-ribose 1-diphosphate + ATP + H2O + H+ (R01724, EC 6.3.4.21). Catalysed by nicotinate phosphoribosyltransferase: CU7111_1424.
- L-Cysteine => [Enzyme]-S-sulfanylcysteine. [Enzyme]-cysteine + L-Cysteine <=> [Enzyme]-S-sulfanylcysteine + L-Alanine (R07460, EC 2.8.1.7). Catalysed by cysteine desulfurase: iscS1 (CU7111_0075), iscS2 (CU7111_0715).
- 7,8-Dihydrobiopterin => Tetrahydrobiopterin. Tetrahydrobiopterin + NADP+ <=> 7,8-Dihydrobiopterin + NADPH + H+ (R11765, EC 1.5.1.3). Catalysed by dihydrofolate reductase: folA.
- THF-polyglutamate <=> THF-polyglutamate. ATP + THF-polyglutamate(n) + L-Glutamate <=> ADP + Orthophosphate + THF-polyglutamate(n+1) (R04241, EC 6.3.2.17). Catalysed by dihydrofolate synthase / folylpolyglutamate synthase: folC.

Modules complete in this genome
- Tetrahydrofolate biosynthesis, GTP => THF (M00126)
- Adenine ribonucleotide biosynthesis, IMP => ADP,ATP (M00049)
- C1-unit interconversion, prokaryotes (M00140)
- NAD biosynthesis, aspartate => quinolinate => NAD (M00115)
- Pantothenate biosynthesis, valine/L-aspartate => pantothenate (M00119)
- Coenzyme A biosynthesis, pantothenate => CoA (M00120)
- Lipoic acid biosynthesis, plants and bacteria, octanoyl-ACP => dihydrolipoyl-E2/H (M00881)
- Heme biosynthesis, bacteria, glutamyl-tRNA => coproporphyrin III => heme (M00926)
